One subsystem of Puniya2021 - Naive CD4+ T cell metabolic model (tkn-tub/bioelectrodynamics), a genome-scale metabolic model of Homo sapiens: 89 reactions and 90 genes (part 1 of 2).

1. 1-Acylglycerol-3-Phosphate O-Acyltransferase 1 (C18:2)
   Lysophosphatidic Acid + Linoleic Coenzyme A => CoA + Phosphatidate  (cytoplasm)
   Note: taken from RBC model

2. Phosphatidate Cytidylyltransferase, EC 2.7.7.41
   Cytidine-5'-Triphosphate + H+ + Phosphatidate => Cytidine-5'-Diphosphate-Diacylglycerol + Diphosphate  (cytoplasm)
   Genes: CDS1 or CDS2
   Note: ER membrane - but on cytosolic surface NJ

3. Phosphatidylinositol Synthase (Homo Sapiens), EC 2.7.8.11
   Cytidine-5'-Diphosphate-Diacylglycerol + Myo-Inositol <=> Cytidine 5'-Monophosphate + H+ + 1-Phosphatidyl-1D-Myo-Inositol  (cytoplasm)
   Genes: CDIPT
   Evidence: PMID 2425833
   Note: NJ - reversibility of enzyme found in lit by NCD

4. Formation of 1-Arachidonoylglycerophosphoinositol by Phospholipase A2, EC 3.1.1.4
   H2O + 1-Phosphatidyl-1D-Myo-Inositol => R Total 2 Position + H+ + 1-Arachidonoylglycerophosphoinositol  (cytoplasm)
   Genes: PLA2G6 or PLA2G2A or PLA2G3 or PLA2G4A or PLA2G12A or PLA2G5 or PLA2G2F or PLA2G4B or PLA2G4E
   Evidence: PMID 1464738
   Note: Phosphatidylinositol hydrolysis by phospholipase A2 and C activities in human peripheral blood neutrophils.

5. Formation of 1-Palmitoylglycerophosphoinositol by Phospholipase A2, EC 3.1.1.4
   H2O + 1-Phosphatidyl-1D-Myo-Inositol => R Total 2 Position + H+ + 1-Palmitoylglycerophosphoinositol  (cytoplasm)
   Genes: PLA2G6 or PLA2G2A or PLA2G3 or PLA2G4A or PLA2G12A or PLA2G5 or PLA2G2F or PLA2G4B or PLA2G4E
   Evidence: PMID 1464738
   Note: Phosphatidylinositol hydrolysis by phospholipase A2 and C activities in human peripheral blood neutrophils.

6. Phosphatidylinositol 4-Kinase, EC 2.7.1.67
   ATP + 1-Phosphatidyl-1D-Myo-Inositol => ADP + H+ + 1-Phosphatidyl-1D-Myo-Inositol 4-Phosphate  (cytoplasm)
   Genes: PI4KB or PI4K2A or PI4KA

7. Phosphatidylinositol 4-Phosphate 5-Kinase, EC 2.7.1.68
   ATP + 1-Phosphatidyl-1D-Myo-Inositol 4-Phosphate => ADP + H+ + Phosphatidylinositol 4,5-Bisphosphate  (cytoplasm)
   Genes: PIKFYVE or PIP4K2B or PIP4K2C or PIP5K1A or PIP5K1C or PIP5K1B or PIP4K2A
   Note: Notice that contrary to some standards in texts, KEGG, etc, the Rtotal group accounts for the whole fatty acyl CoA (so the CHO only accounts for the core backbone), manner in which Rtotal was produced accounts for O and H balances. Formation of the Rtotal group (rxn flux)accounted for mass balance for CoA NJ changed EC from 2.7.1.149 (pail5p) to 2.7.1.68 (pail4p) - NCD

8. Phosphatidyl-CMP: Glycerophosphate Phosphatidyltransferase, EC 2.7.8.11
   Cytidine-5'-Diphosphate-Diacylglycerol + Glycerol 3-Phosphate => Cytidine 5'-Monophosphate + H+ + Phosphatidyl Glycerol Phosphate  (cytoplasm)
   Genes: PGS1
   Evidence: PMID 10799718

9. Phosphatidylglycerol Phosphate Phosphatase (Homo Sapiens), EC 3.1.3.27
   H2O + Phosphatidyl Glycerol Phosphate => Phosphatidylglycerol + Orthophosphate  (cytoplasm)
   Genes: PTPMT1
   Evidence: PMID 10799718

10. Phosphatidate Cytidylyltransferase, EC 2.7.7.41
   Cytidine-5'-Triphosphate + H+ + Phosphatidate => Cytidine-5'-Diphosphate-Diacylglycerol + Diphosphate  (mitochondrion)
   Genes: CDS1 or CDS2
   Note: inner mitochondrial membrane NJ

11. Diacylglycerol Phosphate Kinase (Homo Sapiens), EC 2.7.1.107
   ATP + Diglyceride => ADP + H+ + Phosphatidate  (cytoplasm)
   Genes: DGKI or DGKB or DGKZ or DGKH or DGKG or DGKD or DGKA or DGKE or DGKQ

12. Glycerophosphodiester Phosphodiesterase (Glycerophosphocholine), EC 3.1.4.46
   Glycerophosphocholine + H2O => Choline + Glycerol 3-Phosphate + H+  (cytoplasm)

13. Choline Kinase, EC 2.7.1.32
   ATP + Choline => ADP + Choline Phosphate + H+  (cytoplasm)
   Genes: CHKB or CHKA

14. Choline Phosphate Cytididyltransferase, EC 2.7.7.15
   Choline Phosphate + Cytidine-5'-Triphosphate + H+ => Cytidine-5'-Diphosphatecholine + Diphosphate  (cytoplasm)
   Genes: PCYT1A or PCYT1B

15. Choline Phosphotransferase, EC 2.7.8.11
   Cytidine-5'-Diphosphatecholine + Diglyceride => Cytidine 5'-Monophosphate + H+ + Phosphatidylcholine  (cytoplasm)
   Genes: CEPT1 or CHPT1

16. Formation of 2-Linoleoylglycerophosphocholine by Phospholipase A2, EC 3.1.1.4
   H2O + Phosphatidylcholine => R Total 2 Position + H+ + 2-Linoleoylglycerophosphocholine  (cytoplasm)
   Genes: PLA2G6 or PLA2G2A or PLA2G3 or PLA2G4A or PLA2G12A or PLA2G5 or PLA2G2F or PLA2G4B or PLA2G4E
   Note: Lysophopshatidyl-choline (LPC) is derived from polar surface phosphatidylcholine (PC) of lipoproteins or from cell membrane-derived PC as a result of phospholipase A2 (PLA2) [8,9]. There is also a phospholipase A1 (PLA1), which is able to cleave the sn-1 ester bond [10]. Appreciable amounts of LPC are either formed in plasma by endothelial lipase [10] or by lecithin-cholesterol acyltransferase (LCAT) secreted from the liver to catalyse the transfer of fatty acids, preferentially linoleate which is in sn-2 position of phosphatidylcholine, to free cholesterol in plasma for the formation of chole

17. Formation of 2-Oleoylglycerophosphocholine by Phospholipase A2, EC 3.1.1.4
   H2O + Phosphatidylcholine => R Total 2 Position + H+ + 2-Oleoylglycerophosphocholine  (cytoplasm)
   Genes: PLA2G6 or PLA2G2A or PLA2G3 or PLA2G4A or PLA2G12A or PLA2G5 or PLA2G2F or PLA2G4B or PLA2G4E
   Note: Lysophopshatidyl-choline (LPC) is derived from polar surface phosphatidylcholine (PC) of lipoproteins or from cell membrane-derived PC as a result of phospholipase A2 (PLA2) [8,9]. There is also a phospholipase A1 (PLA1), which is able to cleave the sn-1 ester bond [10]. Appreciable amounts of LPC are either formed in plasma by endothelial lipase [10] or by lecithin-cholesterol acyltransferase (LCAT) secreted from the liver to catalyse the transfer of fatty acids, preferentially linoleate which is in sn-2 position of phosphatidylcholine, to free cholesterol in plasma for the formation of chole

18. Formation of 2-Palmitoylglycerophosphocholine by Phospholipase A2, EC 3.1.1.4
   H2O + Phosphatidylcholine => R Total 2 Position + H+ + 2-Palmitoylglycerophosphocholine  (cytoplasm)
   Genes: PLA2G6 or PLA2G2A or PLA2G3 or PLA2G4A or PLA2G12A or PLA2G5 or PLA2G2F or PLA2G4B or PLA2G4E
   Note: Lysophopshatidyl-choline (LPC) is derived from polar surface phosphatidylcholine (PC) of lipoproteins or from cell membrane-derived PC as a result of phospholipase A2 (PLA2) [8,9]. There is also a phospholipase A1 (PLA1), which is able to cleave the sn-1 ester bond [10]. Appreciable amounts of LPC are either formed in plasma by endothelial lipase [10] or by lecithin-cholesterol acyltransferase (LCAT) secreted from the liver to catalyse the transfer of fatty acids, preferentially linoleate which is in sn-2 position of phosphatidylcholine, to free cholesterol in plasma for the formation of chole

19. Formation of 2-Stearoylglycerophosphocholine by Phospholipase A2, EC 3.1.1.4
   H2O + Phosphatidylcholine => R Total 2 Position + H+ + 2-Stearoylglycerophosphocholine  (cytoplasm)
   Genes: PLA2G6 or PLA2G2A or PLA2G3 or PLA2G4A or PLA2G12A or PLA2G5 or PLA2G2F or PLA2G4B or PLA2G4E
   Note: Lysophopshatidyl-choline (LPC) is derived from polar surface phosphatidylcholine (PC) of lipoproteins or from cell membrane-derived PC as a result of phospholipase A2 (PLA2) [8,9]. There is also a phospholipase A1 (PLA1), which is able to cleave the sn-1 ester bond [10]. Appreciable amounts of LPC are either formed in plasma by endothelial lipase [10] or by lecithin-cholesterol acyltransferase (LCAT) secreted from the liver to catalyse the transfer of fatty acids, preferentially linoleate which is in sn-2 position of phosphatidylcholine, to free cholesterol in plasma for the formation of chole

20. Formation of 1-Arachidonoyl-Glycero-3-Phosphocholine by Phospholipase A2, EC 3.1.1.4
   H2O + Phosphatidylcholine => R Total 2 Position + H+ + 1-Arachidonoyl-Glycero-3-Phosphocholine  (cytoplasm)
   Genes: PLA2G6 or PLA2G2A or PLA2G3 or PLA2G4A or PLA2G12A or PLA2G5 or PLA2G2F or PLA2G4B or PLA2G4E
   Note: Lysophopshatidyl-choline (LPC) is derived from polar surface phosphatidylcholine (PC) of lipoproteins or from cell membrane-derived PC as a result of phospholipase A2 (PLA2) [8,9]. There is also a phospholipase A1 (PLA1), which is able to cleave the sn-1 ester bond [10]. Appreciable amounts of LPC are either formed in plasma by endothelial lipase [10] or by lecithin-cholesterol acyltransferase (LCAT) secreted from the liver to catalyse the transfer of fatty acids, preferentially linoleate which is in sn-2 position of phosphatidylcholine, to free cholesterol in plasma for the formation of chole

21. Formation of 1-Eicosadienoylglycerophosphocholine (Delta 11, 14) by Phospholipase A2, EC 3.1.1.4
   H2O + Phosphatidylcholine => R Total 2 Position + H+ + 1-Eicosadienoylglycerophosphocholine (Delta 11,14)  (cytoplasm)
   Genes: PLA2G6 or PLA2G2A or PLA2G3 or PLA2G4A or PLA2G12A or PLA2G5 or PLA2G2F or PLA2G4B or PLA2G4E
   Note: Lysophopshatidyl-choline (LPC) is derived from polar surface phosphatidylcholine (PC) of lipoproteins or from cell membrane-derived PC as a result of phospholipase A2 (PLA2) [8,9]. There is also a phospholipase A1 (PLA1), which is able to cleave the sn-1 ester bond [10]. Appreciable amounts of LPC are either formed in plasma by endothelial lipase [10] or by lecithin-cholesterol acyltransferase (LCAT) secreted from the liver to catalyse the transfer of fatty acids, preferentially linoleate which is in sn-2 position of phosphatidylcholine, to free cholesterol in plasma for the formation of chole

22. Formation of 1-Eicosatrienoylglycerophosphocholine (Delta 11, 14, 17) by Phospholipase A2, EC 3.1.1.4
   H2O + Phosphatidylcholine => R Total 2 Position + H+ + 1-Eicosatrienoylglycerophosphocholine (Delta 11, 14, 17)  (cytoplasm)
   Genes: PLA2G6 or PLA2G2A or PLA2G3 or PLA2G4A or PLA2G12A or PLA2G5 or PLA2G2F or PLA2G4B or PLA2G4E
   Note: Lysophopshatidyl-choline (LPC) is derived from polar surface phosphatidylcholine (PC) of lipoproteins or from cell membrane-derived PC as a result of phospholipase A2 (PLA2) [8,9]. There is also a phospholipase A1 (PLA1), which is able to cleave the sn-1 ester bond [10]. Appreciable amounts of LPC are either formed in plasma by endothelial lipase [10] or by lecithin-cholesterol acyltransferase (LCAT) secreted from the liver to catalyse the transfer of fatty acids, preferentially linoleate which is in sn-2 position of phosphatidylcholine, to free cholesterol in plasma for the formation of chole

23. Formation of 1-Docosahexaenoylglycerophosphocholine by Phospholipase A2, EC 3.1.1.4
   H2O + Phosphatidylcholine => R Total 2 Position + H+ + 1-Docosahexaenoylglycerophosphocholine  (cytoplasm)
   Genes: PLA2G6 or PLA2G2A or PLA2G3 or PLA2G4A or PLA2G12A or PLA2G5 or PLA2G2F or PLA2G4B or PLA2G4E
   Note: Lysophopshatidyl-choline (LPC) is derived from polar surface phosphatidylcholine (PC) of lipoproteins or from cell membrane-derived PC as a result of phospholipase A2 (PLA2) [8,9]. There is also a phospholipase A1 (PLA1), which is able to cleave the sn-1 ester bond [10]. Appreciable amounts of LPC are either formed in plasma by endothelial lipase [10] or by lecithin-cholesterol acyltransferase (LCAT) secreted from the liver to catalyse the transfer of fatty acids, preferentially linoleate which is in sn-2 position of phosphatidylcholine, to free cholesterol in plasma for the formation of chole

24. Formation of 1-Heptadecanoylglycerophosphocholine by Phospholipase A2, EC 3.1.1.4
   H2O + Phosphatidylcholine => R Total 2 Position + H+ + 1-Heptadecanoylglycerophosphocholine  (cytoplasm)
   Genes: PLA2G6 or PLA2G2A or PLA2G3 or PLA2G4A or PLA2G12A or PLA2G5 or PLA2G2F or PLA2G4B or PLA2G4E
   Note: Lysophopshatidyl-choline (LPC) is derived from polar surface phosphatidylcholine (PC) of lipoproteins or from cell membrane-derived PC as a result of phospholipase A2 (PLA2) [8,9]. There is also a phospholipase A1 (PLA1), which is able to cleave the sn-1 ester bond [10]. Appreciable amounts of LPC are either formed in plasma by endothelial lipase [10] or by lecithin-cholesterol acyltransferase (LCAT) secreted from the liver to catalyse the transfer of fatty acids, preferentially linoleate which is in sn-2 position of phosphatidylcholine, to free cholesterol in plasma for the formation of chole

25. Formation of 1-Linoleoylglycerophosphocholine (Delta 9, 12) by Phospholipase A2, EC 3.1.1.4
   H2O + Phosphatidylcholine => R Total 2 Position + H+ + 1-Linoleoylglycerophosphocholine (Delta 9,12)  (cytoplasm)
   Genes: PLA2G6 or PLA2G2A or PLA2G3 or PLA2G4A or PLA2G12A or PLA2G5 or PLA2G2F or PLA2G4B or PLA2G4E
   Note: Lysophopshatidyl-choline (LPC) is derived from polar surface phosphatidylcholine (PC) of lipoproteins or from cell membrane-derived PC as a result of phospholipase A2 (PLA2) [8,9]. There is also a phospholipase A1 (PLA1), which is able to cleave the sn-1 ester bond [10]. Appreciable amounts of LPC are either formed in plasma by endothelial lipase [10] or by lecithin-cholesterol acyltransferase (LCAT) secreted from the liver to catalyse the transfer of fatty acids, preferentially linoleate which is in sn-2 position of phosphatidylcholine, to free cholesterol in plasma for the formation of chole

26. Formation of 1-Myristoylglycerophosphocholine by Phospholipase A2, EC 3.1.1.4
   H2O + Phosphatidylcholine => R Total 2 Position + H+ + 1-Myristoylglycerophosphocholine  (cytoplasm)
   Genes: PLA2G6 or PLA2G2A or PLA2G3 or PLA2G4A or PLA2G12A or PLA2G5 or PLA2G2F or PLA2G4B or PLA2G4E
   Note: Lysophopshatidyl-choline (LPC) is derived from polar surface phosphatidylcholine (PC) of lipoproteins or from cell membrane-derived PC as a result of phospholipase A2 (PLA2) [8,9]. There is also a phospholipase A1 (PLA1), which is able to cleave the sn-1 ester bond [10]. Appreciable amounts of LPC are either formed in plasma by endothelial lipase [10] or by lecithin-cholesterol acyltransferase (LCAT) secreted from the liver to catalyse the transfer of fatty acids, preferentially linoleate which is in sn-2 position of phosphatidylcholine, to free cholesterol in plasma for the formation of chole

27. Formation of 1-Pentadecanoylglycerophosphocholine, Sn1-Lpc (15:0) by Phospholipase A2, EC 3.1.1.4
   H2O + Phosphatidylcholine => R Total 2 Position + H+ + 1-Pentadecanoylglycerophosphocholine, Sn1-Lpc (15:0)  (cytoplasm)
   Genes: PLA2G6 or PLA2G2A or PLA2G3 or PLA2G4A or PLA2G12A or PLA2G5 or PLA2G2F or PLA2G4B or PLA2G4E
   Note: Lysophopshatidyl-choline (LPC) is derived from polar surface phosphatidylcholine (PC) of lipoproteins or from cell membrane-derived PC as a result of phospholipase A2 (PLA2) [8,9]. There is also a phospholipase A1 (PLA1), which is able to cleave the sn-1 ester bond [10]. Appreciable amounts of LPC are either formed in plasma by endothelial lipase [10] or by lecithin-cholesterol acyltransferase (LCAT) secreted from the liver to catalyse the transfer of fatty acids, preferentially linoleate which is in sn-2 position of phosphatidylcholine, to free cholesterol in plasma for the formation of chole

28. Formation of 1-Octadeca-Trienoylglycerophosphocholine, Sn1-Lpc (18:3, Delta 9, 12, 15) by Phospholipase A2, EC 3.1.1.4
   H2O + Phosphatidylcholine => R Total 2 Position + H+ + 1-Octadeca-Trienoylglycerophosphocholine, Sn1-Lpc (18:3, Delta 9, 12, 15)  (cytoplasm)
   Genes: PLA2G6 or PLA2G2A or PLA2G3 or PLA2G4A or PLA2G12A or PLA2G5 or PLA2G2F or PLA2G4B or PLA2G4E
   Note: Lysophopshatidyl-choline (LPC) is derived from polar surface phosphatidylcholine (PC) of lipoproteins or from cell membrane-derived PC as a result of phospholipase A2 (PLA2) [8,9]. There is also a phospholipase A1 (PLA1), which is able to cleave the sn-1 ester bond [10]. Appreciable amounts of LPC are either formed in plasma by endothelial lipase [10] or by lecithin-cholesterol acyltransferase (LCAT) secreted from the liver to catalyse the transfer of fatty acids, preferentially linoleate which is in sn-2 position of phosphatidylcholine, to free cholesterol in plasma for the formation of chole

29. Formation of 1-Octadeca-Trienoylglycerophosphocholine, Sn1-Lpc (18:3, Delta 6, 9, 12) by Phospholipase A2, EC 3.1.1.4
   H2O + Phosphatidylcholine => R Total 2 Position + H+ + 1-Octadeca-Trienoylglycerophosphocholine, Sn1-Lpc (18:3, Delta 6, 9, 12)  (cytoplasm)
   Genes: PLA2G6 or PLA2G2A or PLA2G3 or PLA2G4A or PLA2G12A or PLA2G5 or PLA2G2F or PLA2G4B or PLA2G4E
   Note: Lysophopshatidyl-choline (LPC) is derived from polar surface phosphatidylcholine (PC) of lipoproteins or from cell membrane-derived PC as a result of phospholipase A2 (PLA2) [8,9]. There is also a phospholipase A1 (PLA1), which is able to cleave the sn-1 ester bond [10]. Appreciable amounts of LPC are either formed in plasma by endothelial lipase [10] or by lecithin-cholesterol acyltransferase (LCAT) secreted from the liver to catalyse the transfer of fatty acids, preferentially linoleate which is in sn-2 position of phosphatidylcholine, to free cholesterol in plasma for the formation of chole

30. Formation of 1-NoNADecanoylglycerophosphocholine, Sn1-Lpc (19:0) by Phospholipase A2, EC 3.1.1.4
   H2O + Phosphatidylcholine => R Total 2 Position + H+ + 1-Nonadecanoylglycerophosphocholine, Sn1-Lpc (19:0)  (cytoplasm)
   Genes: PLA2G6 or PLA2G2A or PLA2G3 or PLA2G4A or PLA2G12A or PLA2G5 or PLA2G2F or PLA2G4B or PLA2G4E
   Note: Lysophopshatidyl-choline (LPC) is derived from polar surface phosphatidylcholine (PC) of lipoproteins or from cell membrane-derived PC as a result of phospholipase A2 (PLA2) [8,9]. There is also a phospholipase A1 (PLA1), which is able to cleave the sn-1 ester bond [10]. Appreciable amounts of LPC are either formed in plasma by endothelial lipase [10] or by lecithin-cholesterol acyltransferase (LCAT) secreted from the liver to catalyse the transfer of fatty acids, preferentially linoleate which is in sn-2 position of phosphatidylcholine, to free cholesterol in plasma for the formation of chole

31. Formation of 1-Eicosenoylglycerophosphocholine (Delta 11) , Sn1-Lpc (20:1) by Phospholipase A2, EC 3.1.1.4
   H2O + Phosphatidylcholine => R Total 2 Position + H+ + 1-Eicosenoylglycerophosphocholine (Delta 11) ,Sn1-Lpc (20:1)  (cytoplasm)
   Genes: PLA2G6 or PLA2G2A or PLA2G3 or PLA2G4A or PLA2G12A or PLA2G5 or PLA2G2F or PLA2G4B or PLA2G4E
   Note: Lysophopshatidyl-choline (LPC) is derived from polar surface phosphatidylcholine (PC) of lipoproteins or from cell membrane-derived PC as a result of phospholipase A2 (PLA2) [8,9]. There is also a phospholipase A1 (PLA1), which is able to cleave the sn-1 ester bond [10]. Appreciable amounts of LPC are either formed in plasma by endothelial lipase [10] or by lecithin-cholesterol acyltransferase (LCAT) secreted from the liver to catalyse the transfer of fatty acids, preferentially linoleate which is in sn-2 position of phosphatidylcholine, to free cholesterol in plasma for the formation of chole

32. Formation of 1-Dihomo-Linolenoylglycerophosphocholine (20:3, Delta 8, 11, 14), Lysopc A C20:3 by Phospholipase A2, EC 3.1.1.4
   H2O + Phosphatidylcholine => R Total 2 Position + H+ + 1-Dihomo-Linolenoylglycerophosphocholine (20:3, Delta 8, 11, 14), Lysopc A C20:3  (cytoplasm)
   Genes: PLA2G6 or PLA2G2A or PLA2G3 or PLA2G4A or PLA2G12A or PLA2G5 or PLA2G2F or PLA2G4B or PLA2G4E
   Note: Lysophopshatidyl-choline (LPC) is derived from polar surface phosphatidylcholine (PC) of lipoproteins or from cell membrane-derived PC as a result of phospholipase A2 (PLA2) [8,9]. There is also a phospholipase A1 (PLA1), which is able to cleave the sn-1 ester bond [10]. Appreciable amounts of LPC are either formed in plasma by endothelial lipase [10] or by lecithin-cholesterol acyltransferase (LCAT) secreted from the liver to catalyse the transfer of fatty acids, preferentially linoleate which is in sn-2 position of phosphatidylcholine, to free cholesterol in plasma for the formation of chole

33. Formation of 1-Eicosatetraenoylglycerophosphocholine (Delta 8, 11, 14, 17), Sn1-Lpc (20:4) by Phospholipase A2, EC 3.1.1.4
   H2O + Phosphatidylcholine => R Total 2 Position + H+ + 1-Eicosatetraenoylglycerophosphocholine (Delta 8, 11, 14, 17), Sn1-Lpc (20:4)  (cytoplasm)
   Genes: PLA2G6 or PLA2G2A or PLA2G3 or PLA2G4A or PLA2G12A or PLA2G5 or PLA2G2F or PLA2G4B or PLA2G4E
   Note: Lysophopshatidyl-choline (LPC) is derived from polar surface phosphatidylcholine (PC) of lipoproteins or from cell membrane-derived PC as a result of phospholipase A2 (PLA2) [8,9]. There is also a phospholipase A1 (PLA1), which is able to cleave the sn-1 ester bond [10]. Appreciable amounts of LPC are either formed in plasma by endothelial lipase [10] or by lecithin-cholesterol acyltransferase (LCAT) secreted from the liver to catalyse the transfer of fatty acids, preferentially linoleate which is in sn-2 position of phosphatidylcholine, to free cholesterol in plasma for the formation of chole

34. Formation of 1-Eicosapentenoylglycerophosphocholine (Delta 5, 8, 11, 14, 17), Sn1-Lpc (20:5) by Phospholipase A2, EC 3.1.1.4
   H2O + Phosphatidylcholine => R Total 2 Position + H+ + 1-Eicosapentenoylglycerophosphocholine (Delta 5, 8, 11, 14, 17), Sn1-Lpc (20:5)  (cytoplasm)
   Genes: PLA2G6 or PLA2G2A or PLA2G3 or PLA2G4A or PLA2G12A or PLA2G5 or PLA2G2F or PLA2G4B or PLA2G4E
   Note: Lysophopshatidyl-choline (LPC) is derived from polar surface phosphatidylcholine (PC) of lipoproteins or from cell membrane-derived PC as a result of phospholipase A2 (PLA2) [8,9]. There is also a phospholipase A1 (PLA1), which is able to cleave the sn-1 ester bond [10]. Appreciable amounts of LPC are either formed in plasma by endothelial lipase [10] or by lecithin-cholesterol acyltransferase (LCAT) secreted from the liver to catalyse the transfer of fatty acids, preferentially linoleate which is in sn-2 position of phosphatidylcholine, to free cholesterol in plasma for the formation of chole

35. Formation of 1-Docosatetraenoylglycerophosphocholine (Delta 7, 10, 13, 16), Sn1-Lpc (22:4) by Phospholipase A2, EC 3.1.1.4
   H2O + Phosphatidylcholine => R Total 2 Position + H+ + 1-Docosatetraenoylglycerophosphocholine (Delta 7, 10, 13, 16), Sn1-Lpc (22:4)  (cytoplasm)
   Genes: PLA2G6 or PLA2G2A or PLA2G3 or PLA2G4A or PLA2G12A or PLA2G5 or PLA2G2F or PLA2G4B or PLA2G4E
   Note: Lysophopshatidyl-choline (LPC) is derived from polar surface phosphatidylcholine (PC) of lipoproteins or from cell membrane-derived PC as a result of phospholipase A2 (PLA2) [8,9]. There is also a phospholipase A1 (PLA1), which is able to cleave the sn-1 ester bond [10]. Appreciable amounts of LPC are either formed in plasma by endothelial lipase [10] or by lecithin-cholesterol acyltransferase (LCAT) secreted from the liver to catalyse the transfer of fatty acids, preferentially linoleate which is in sn-2 position of phosphatidylcholine, to free cholesterol in plasma for the formation of chole

36. Formation of 1-Docosapentenoylglycerophosphocholine (Delta 7, 10, 13, 16, 19), Sn1-Lpc (22:5)-W3 by Phospholipase A2, EC 3.1.1.4
   H2O + Phosphatidylcholine => R Total 2 Position + H+ + 1-Docosapentenoylglycerophosphocholine (Delta 7, 10, 13, 16, 19), Sn1-Lpc (22:5)-W3  (cytoplasm)
   Genes: PLA2G6 or PLA2G2A or PLA2G3 or PLA2G4A or PLA2G12A or PLA2G5 or PLA2G2F or PLA2G4B or PLA2G4E
   Note: Lysophopshatidyl-choline (LPC) is derived from polar surface phosphatidylcholine (PC) of lipoproteins or from cell membrane-derived PC as a result of phospholipase A2 (PLA2) [8,9]. There is also a phospholipase A1 (PLA1), which is able to cleave the sn-1 ester bond [10]. Appreciable amounts of LPC are either formed in plasma by endothelial lipase [10] or by lecithin-cholesterol acyltransferase (LCAT) secreted from the liver to catalyse the transfer of fatty acids, preferentially linoleate which is in sn-2 position of phosphatidylcholine, to free cholesterol in plasma for the formation of chole

Subsystem: Glycerophospholipid metabolism